modelPP_Humantransferin (edkerk/pcSecYeastSpecies): Reactions with no subsystem (part 6 of 128)
Organism: Komagataella phaffii GS115
18083 reactions and 849 genes.

988. sorbitol-6-phosphate dehydrogenase (SBTPD_no_1_fwd)
   NAD+ + D-Sorbitol 6-phosphate → H+ + NADH + D-Fructose 6-phosphate  (cytoplasm)
   Genes: PAS_chr1-1_0490

989. glutamine-fructose-6-phosphate transaminase (GF6PTA_no_1_fwd)
   L-Glutamine + D-Fructose 6-phosphate → L-Glutamate + D-Glucosamine 6-phosphate  (cytoplasm)
   Genes: PAS_chr2-1_0626

990. glucosamine-6-phosphate deaminase (G6PDA_no_1_fwd)
   H2O + D-Glucosamine 6-phosphate → Ammonium + D-Fructose 6-phosphate  (cytoplasm)
   Genes: PAS_chr2-1_0626

991. mannose-6-phosphate isomerase (MAN6PI_no_1_rvs)
   D-Fructose 6-phosphate → D-Mannose 6-phosphate  (cytoplasm)
   Genes: PAS_chr3_1115

992. mannose 6-phosphate reductase (MN6PR)
   H+ + NADPH + D-Mannose 6-phosphate → NADP + D-Mannitol 1-phosphate  (cytoplasm)

993. mannose-1-phosphate phosphatase (MN1PP)
   H2O + D-Mannitol 1-phosphate → Phosphate + D-Mannitol  (cytoplasm)

994. mannitol dehydrogenase (MNDH)
   NAD+ + D-Mannitol → H+ + NADH + D-Mannose  (cytoplasm)

995. hexokinase (D-mannose:ATP) (HEX4_no_1_fwd)
   ATP + D-Mannose → H+ + ADP + D-Mannose 6-phosphate  (cytoplasm)
   Genes: PAS_chr3_1192

996. mannose-6-phosphate isomerase (MAN6PI_no_1_fwd)
   D-Mannose 6-phosphate → D-Fructose 6-phosphate  (cytoplasm)
   Genes: PAS_chr3_1115

997. phosphofructokinase (PFK_no_1_fwd)
   ATP + D-Fructose 6-phosphate → H+ + ADP + D-Fructose 1,6-bisphosphate  (cytoplasm)
   Genes: PAS_chr1-4_0047 and PAS_chr2-1_0402

998. fructose-bisphosphatase (FBP_no_1_fwd)
   H2O + D-Fructose 1,6-bisphosphate → Phosphate + D-Fructose 6-phosphate  (cytoplasm)
   Genes: PAS_chr3_0868

999. 6-phosphofructo-2-kinase (PFK26_no_1_fwd)
   ATP + D-Fructose 6-phosphate → H+ + ADP + beta-D-Fructose 2,6-bisphosphate  (cytoplasm)
   Genes: PAS_chr2-1_0870

1000. Fructose-2,6-bisphosphate 2-phosphatase (FBP26_no_1_fwd)
   H2O + beta-D-Fructose 2,6-bisphosphate → Phosphate + D-Fructose 6-phosphate  (cytoplasm)
   Genes: PAS_chr2-1_0110

1001. 6-phosphofructo-2-kinase (PFK26_no_2_fwd)
   ATP + D-Fructose 6-phosphate → H+ + ADP + beta-D-Fructose 2,6-bisphosphate  (cytoplasm)
   Genes: PAS_chr2-2_0060

1002. Fructose-2,6-bisphosphate 2-phosphatase (FBP26_no_2_fwd)
   H2O + beta-D-Fructose 2,6-bisphosphate → Phosphate + D-Fructose 6-phosphate  (cytoplasm)
   Genes: PAS_chr2-1_0870

1003. 6-phosphofructo-2-kinase (PFK26_no_3_fwd)
   ATP + D-Fructose 6-phosphate → H+ + ADP + beta-D-Fructose 2,6-bisphosphate  (cytoplasm)
   Genes: PAS_chr4_0266

1004. 6-phosphofructo-2-kinase (PFK26_no_4_fwd)
   ATP + D-Fructose 6-phosphate → H+ + ADP + beta-D-Fructose 2,6-bisphosphate  (cytoplasm)
   Genes: PAS_FragB_0064

1005. glucose-6-phosphate isomerase (PGI_no_1_rvs)
   D-Fructose 6-phosphate → alpha-D-Glucose 6-phosphate  (cytoplasm)
   Genes: PAS_chr3_0456

1006. 1D-myo-inositol-3-phosphate lyase (isomerizing) (MI3PS_no_1_fwd)
   alpha-D-Glucose 6-phosphate → 1D-myo-Inositol 3-phosphate  (cytoplasm)
   Genes: PAS_chr2-2_0113

1007. myo-inositol 3-phosphatase (MI3PP_no_1_fwd)
   H2O + 1D-myo-Inositol 3-phosphate → Phosphate + myo-Inositol  (cytoplasm)
   Genes: PAS_chr4_0730

1008. glucose 6-phosphate dehydrogenase (G6PDH2_no_1_fwd)
   NADP + alpha-D-Glucose 6-phosphate → H+ + NADPH + 6-phospho-D-glucono-1,5-lactone  (cytoplasm)
   Genes: PAS_chr2-1_0308

1009. 6-phosphogluconolactonase (PGL_no_1_fwd)
   H2O + 6-phospho-D-glucono-1,5-lactone → H+ + 6-Phospho-D-gluconate  (cytoplasm)
   Genes: PAS_chr1-1_0277

1010. phosphogluconate dehydrogenase (GND_no_1_fwd)
   NADP + 6-Phospho-D-gluconate → CO2 + NADPH + D-Ribulose 5-phosphate  (cytoplasm)
   Genes: PAS_chr3_0277

1011. 3,4-Dihydroxy-2-butanone-4-phosphate synthase (DB4PS_no_1_fwd)
   D-Ribulose 5-phosphate → H+ + Formate + 3,4-dihydroxy-2-butanone 4-phosphate  (cytoplasm)
   Genes: PAS_chr3_0167

1012. riboflavin synthase (RBFSa_no_1_fwd)
   4-(1-D-Ribitylamino)-5-aminouracil + 3,4-dihydroxy-2-butanone 4-phosphate → 2 H2O + Phosphate + 6,7-Dimethyl-8-(1-D-ribityl)lumazine  (cytoplasm)
   Genes: PAS_chr4_0081

1013. riboflavin synthase (RBFSb_no_1_fwd)
   2 6,7-Dimethyl-8-(1-D-ribityl)lumazine → 4-(1-D-Ribitylamino)-5-aminouracil + Riboflavin  (cytoplasm)
   Genes: PAS_chr4_0081

1014. riboflavin synthase (RBFSa_no_2_fwd)
   4-(1-D-Ribitylamino)-5-aminouracil + 3,4-dihydroxy-2-butanone 4-phosphate → 2 H2O + Phosphate + 6,7-Dimethyl-8-(1-D-ribityl)lumazine  (cytoplasm)
   Genes: PAS_chr3_1037

1015. riboflavin kinase (RBFK_no_1_fwd)
   Riboflavin + ATP → H+ + ADP + FMN  (cytoplasm)
   Genes: PAS_chr4_0996

1016. NAD(P)H-flavin oxidoreductase (FLDO_no_1_fwd)
   H+ + NADPH + FMN → NADP + Reduced FMN  (cytoplasm)
   Genes: PAS_chr3_0377

1017. NAD(P)H-flavin oxidoreductase (FLDO_no_2_fwd)
   H+ + NADPH + FMN → NADP + Reduced FMN  (cytoplasm)
   Genes: PAS_chr1-4_0139

1018. FMN adenylyltransferase (FMNAT_no_1_fwd)
   H+ + ATP + FMN → Diphosphate + FAD  (cytoplasm)
   Genes: PAS_chr1-3_0240

1019. ribulose 5-phosphate 3-epimerase (RPE_no_1_fwd)
   D-Ribulose 5-phosphate → D-Xylulose 5-phosphate  (cytoplasm)
   Genes: AT250_GQ_6803479

1020. ribulose 5-phosphate 3-epimerase (RPE_no_1_rvs)
   D-Xylulose 5-phosphate → D-Ribulose 5-phosphate  (cytoplasm)
   Genes: AT250_GQ_6803479

1021. ribulose 5-phosphate 3-epimerase (RPE_no_2_fwd)
   D-Ribulose 5-phosphate → D-Xylulose 5-phosphate  (cytoplasm)
   Genes: AT250_GQ_6804502

1022. ribulose 5-phosphate 3-epimerase (RPE_no_2_rvs)
   D-Xylulose 5-phosphate → D-Ribulose 5-phosphate  (cytoplasm)
   Genes: AT250_GQ_6804502

1023. ribose-5-phosphate isomerase (RPI_no_1_rvs)
   D-Ribulose 5-phosphate → alpha-D-Ribose 5-phosphate  (cytoplasm)
   Genes: PAS_chr4_0212

1024. phosphoribosylpyrophosphate synthetase (PRPPS_no_2_fwd)
   ATP + alpha-D-Ribose 5-phosphate → H+ + AMP + 5-Phospho-alpha-D-ribose 1-diphosphate  (cytoplasm)
   Genes: PAS_chr3_0062

1025. nicotinate-nucleotide diphosphorylase (carboxylating) (NNDPR_no_1_fwd)
   2 H+ + 5-Phospho-alpha-D-ribose 1-diphosphate + Quinolinate → Diphosphate + CO2 + Nicotinate D-ribonucleotide  (cytoplasm)
   Genes: PAS_chr3_0915

1026. phosphoribosylpyrophosphate synthetase (PRPPS_no_1_rvs)
   H+ + AMP + 5-Phospho-alpha-D-ribose 1-diphosphate → ATP + alpha-D-Ribose 5-phosphate  (cytoplasm)
   Genes: PAS_chr2-2_0174

1027. phosphoribosylpyrophosphate synthetase (PRPPS_no_3_fwd)
   ATP + alpha-D-Ribose 5-phosphate → H+ + AMP + 5-Phospho-alpha-D-ribose 1-diphosphate  (cytoplasm)
   Genes: PAS_chr1-1_0436

1028. phosphoribosylpyrophosphate synthetase (PRPPS_no_2_rvs)
   H+ + AMP + 5-Phospho-alpha-D-ribose 1-diphosphate → ATP + alpha-D-Ribose 5-phosphate  (cytoplasm)
   Genes: PAS_chr3_0062

1029. phosphoribosylpyrophosphate synthetase (PRPPS_no_4_fwd)
   ATP + alpha-D-Ribose 5-phosphate → H+ + AMP + 5-Phospho-alpha-D-ribose 1-diphosphate  (cytoplasm)
   Genes: PAS_chr1-1_0006

1030. phosphoribosylpyrophosphate synthetase (PRPPS_no_3_rvs)
   H+ + AMP + 5-Phospho-alpha-D-ribose 1-diphosphate → ATP + alpha-D-Ribose 5-phosphate  (cytoplasm)
   Genes: PAS_chr1-1_0436

1031. ribose-5-phosphate isomerase (RPI_no_1_fwd)
   alpha-D-Ribose 5-phosphate → D-Ribulose 5-phosphate  (cytoplasm)
   Genes: PAS_chr4_0212

1032. ribose-5-phosphate isomerase (RPI_no_2_rvs)
   D-Ribulose 5-phosphate → alpha-D-Ribose 5-phosphate  (cytoplasm)
   Genes: PAS_chr4_0213

1033. ribose-5-phosphate isomerase (RPI_no_2_fwd)
   alpha-D-Ribose 5-phosphate → D-Ribulose 5-phosphate  (cytoplasm)
   Genes: PAS_chr4_0213

1034. transketolase (TKT1_no_1_fwd)
   alpha-D-Ribose 5-phosphate + D-Xylulose 5-phosphate → Glyceraldehyde 3-phosphate + Sedoheptulose 7-phosphate  (cytoplasm)
   Genes: PAS_chr1-4_0150

1035. transketolase (TKT1_no_2_rvs)
   Glyceraldehyde 3-phosphate + Sedoheptulose 7-phosphate → alpha-D-Ribose 5-phosphate + D-Xylulose 5-phosphate  (cytoplasm)
   Genes: PAS_chr3_0834

1036. transketolase (TKT1_no_2_fwd)
   alpha-D-Ribose 5-phosphate + D-Xylulose 5-phosphate → Glyceraldehyde 3-phosphate + Sedoheptulose 7-phosphate  (cytoplasm)
   Genes: PAS_chr3_0834

1037. transketolase (TKT1_no_3_rvs)
   Glyceraldehyde 3-phosphate + Sedoheptulose 7-phosphate → alpha-D-Ribose 5-phosphate + D-Xylulose 5-phosphate  (cytoplasm)
   Genes: PAS_chr3_0832

1038. transketolase (TKT1_no_3_fwd)
   alpha-D-Ribose 5-phosphate + D-Xylulose 5-phosphate → Glyceraldehyde 3-phosphate + Sedoheptulose 7-phosphate  (cytoplasm)
   Genes: PAS_chr3_0832

1039. transketolase (TKT2_no_1_rvs)
   D-Fructose 6-phosphate + Glyceraldehyde 3-phosphate → D-Xylulose 5-phosphate + D-Erythrose 4-phosphate  (cytoplasm)
   Genes: PAS_chr1-4_0150

1040. transketolase (TKT2_no_1_fwd)
   D-Xylulose 5-phosphate + D-Erythrose 4-phosphate → D-Fructose 6-phosphate + Glyceraldehyde 3-phosphate  (cytoplasm)
   Genes: PAS_chr1-4_0150

1041. transketolase (TKT2_no_2_rvs)
   D-Fructose 6-phosphate + Glyceraldehyde 3-phosphate → D-Xylulose 5-phosphate + D-Erythrose 4-phosphate  (cytoplasm)
   Genes: PAS_chr3_0834

1042. transketolase (TKT2_no_2_fwd)
   D-Xylulose 5-phosphate + D-Erythrose 4-phosphate → D-Fructose 6-phosphate + Glyceraldehyde 3-phosphate  (cytoplasm)
   Genes: PAS_chr3_0834

1043. transketolase (TKT2_no_3_rvs)
   D-Fructose 6-phosphate + Glyceraldehyde 3-phosphate → D-Xylulose 5-phosphate + D-Erythrose 4-phosphate  (cytoplasm)
   Genes: PAS_chr3_0832

1044. transketolase (TKT2_no_3_fwd)
   D-Xylulose 5-phosphate + D-Erythrose 4-phosphate → D-Fructose 6-phosphate + Glyceraldehyde 3-phosphate  (cytoplasm)
   Genes: PAS_chr3_0832

1045. triose-phosphate isomerase (TPI_no_1_rvs)
   Glyceraldehyde 3-phosphate → Dihydroxyacetone phosphate  (cytoplasm)
   Genes: PAS_chr3_0951

1046. glycerol 3-phosphate acyltransferase (glycerone phosphate), yeast-specific (GAT2_PP_no_1_fwd)
   Dihydroxyacetone phosphate + Average acyl-CoA → CoA + 1-Acyl-glycerone 3-phosphate, yeast-specific  (cytoplasm)
   Genes: PAS_chr1-3_0081

1047. acyldihydroxyacetonephosphate reductase, yeast-specific (ADHAPR_PP_no_1_fwd)
   H+ + NADPH + 1-Acyl-glycerone 3-phosphate, yeast-specific → NADP + 1-Acyl-sn-glycerol 3-phosphate  (cytoplasm)
   Genes: PAS_chr2-2_0063

1048. glycerol 3-phosphate acyltransferase (glycerone phosphate), yeast-specific (GAT2_PP_no_2_fwd)
   Dihydroxyacetone phosphate + Average acyl-CoA → CoA + 1-Acyl-glycerone 3-phosphate, yeast-specific  (cytoplasm)
   Genes: PAS_chr3_0073

1049. triose-phosphate isomerase (TPI_no_1_fwd)
   Dihydroxyacetone phosphate → Glyceraldehyde 3-phosphate  (cytoplasm)
   Genes: PAS_chr3_0951

1050. phosphofructokinase (s7p) (PFK_3_no_1_fwd)
   ATP + Sedoheptulose 7-phosphate → H+ + ADP + Sedoheptulose 1,7-bisphosphate  (cytoplasm)
   Genes: PAS_chr1-4_0047 and PAS_chr2-1_0402

1051. phosphoribosylpyrophosphate synthetase (PRPPS_no_4_rvs)
   H+ + AMP + 5-Phospho-alpha-D-ribose 1-diphosphate → ATP + alpha-D-Ribose 5-phosphate  (cytoplasm)
   Genes: PAS_chr1-1_0006

1052. uracil phosphoribosyltransferase (UPPRT_no_1_fwd)
   5-Phospho-alpha-D-ribose 1-diphosphate + Uracil → Diphosphate + UMP  (cytoplasm)
   Genes: PAS_chr1-1_0262

1053. 6-phosphogluconolactonase (PGL_no_2_fwd)
   H2O + 6-phospho-D-glucono-1,5-lactone → H+ + 6-Phospho-D-gluconate  (cytoplasm)
   Genes: PAS_chr3_1126

1054. glucose-6-phosphate isomerase (PGI_no_1_fwd)
   alpha-D-Glucose 6-phosphate → D-Fructose 6-phosphate  (cytoplasm)
   Genes: PAS_chr3_0456

1055. phosphoglucomutase (PGMT_no_1_rvs)
   alpha-D-Glucose 6-phosphate → alpha-D-Glucose 1-phosphate  (cytoplasm)
   Genes: PAS_chr1-4_0264

1056. phosphoglucomutase (PGMT_no_1_fwd)
   alpha-D-Glucose 1-phosphate → alpha-D-Glucose 6-phosphate  (cytoplasm)
   Genes: PAS_chr1-4_0264

1057. phosphoglucomutase (PGMT_no_2_rvs)
   alpha-D-Glucose 6-phosphate → alpha-D-Glucose 1-phosphate  (cytoplasm)
   Genes: PAS_chr2-1_0771

1058. phosphoglucomutase (PGMT_no_2_fwd)
   alpha-D-Glucose 1-phosphate → alpha-D-Glucose 6-phosphate  (cytoplasm)
   Genes: PAS_chr2-1_0771

1059. alpha,alpha-trehalose-phosphate synthase (UDP-forming) (TRE6PS_no_1_fwd)
   UDP-glucose + alpha-D-Glucose 6-phosphate → H+ + UDP + alpha,alpha'-Trehalose 6-phosphate  (cytoplasm)
   Genes: PAS_c131_0017 and PAS_chr1-3_0054 and PAS_chr2-1_0739

1060. trehalose-phosphatase (TRE6PP_no_1_fwd)
   H2O + alpha,alpha'-Trehalose 6-phosphate → Phosphate + Trehalose  (cytoplasm)
   Genes: PAS_c131_0017 and PAS_chr1-3_0054 and PAS_chr2-1_0739

1061. alpha,alpha-trehalase (TREH_no_1_fwd)
   H2O + Trehalose → 2 D-Glucose  (cytoplasm)
   Genes: PAS_chr4_0816

1062. Glucokinase (GLUK_no_1_fwd)
   D-Glucose + ATP → H+ + ADP + beta-D-glucose 6-phosphate  (cytoplasm)
   Genes: PAS_chr4_0624

1063. hexokinase (D-glucose:ATP) (HEX1_no_1_fwd)
   D-Glucose + ATP → H+ + ADP + alpha-D-Glucose 6-phosphate  (cytoplasm)
   Genes: PAS_chr3_1192

1064. hexokinase (D-glucose:ATP) (HEX1_no_2_fwd)
   D-Glucose + ATP → H+ + ADP + alpha-D-Glucose 6-phosphate  (cytoplasm)
   Genes: PAS_chr4_0624

1065. hexokinase (D-glucose:ATP) (HEX1_no_3_fwd)
   D-Glucose + ATP → H+ + ADP + alpha-D-Glucose 6-phosphate  (cytoplasm)
   Genes: PAS_chr1-4_0447

1066. hexokinase (D-glucose:ATP) (HEX1_no_4_fwd)
   D-Glucose + ATP → H+ + ADP + alpha-D-Glucose 6-phosphate  (cytoplasm)
   Genes: PAS_chr1-4_0561

1067. phosphomannomutase (PMANM_no_1_rvs)
   D-Mannose 6-phosphate → D-Mannose 1-phosphate  (cytoplasm)
   Genes: PAS_chr2-2_0053

1068. mannose-1-phosphate guanylyltransferase (GDP) (MAN1PT2_no_1_fwd)
   H+ + GDP + D-Mannose 1-phosphate → Phosphate + GDP-D-mannose  (cytoplasm)
   Genes: PAS_chr2-1_0093

1069. mannose-1-phosphate guanylyltransferase (GDP) (MAN1PT2_no_1_rvs)
   Phosphate + GDP-D-mannose → H+ + GDP + D-Mannose 1-phosphate  (cytoplasm)
   Genes: PAS_chr2-1_0093

1070. mannose-1-phosphate guanylyltransferase (GDP) (MAN1PT2_no_2_fwd)
   H+ + GDP + D-Mannose 1-phosphate → Phosphate + GDP-D-mannose  (cytoplasm)
   Genes: PAS_chr3_0870

1071. mannose-1-phosphate guanylyltransferase (GDP) (MAN1PT2_no_2_rvs)
   Phosphate + GDP-D-mannose → H+ + GDP + D-Mannose 1-phosphate  (cytoplasm)
   Genes: PAS_chr3_0870

1072. mannose-1-phosphate guanylyltransferase (MAN1PT_no_1_fwd)
   H+ + GTP + D-Mannose 1-phosphate → Diphosphate + GDP-D-mannose  (cytoplasm)
   Genes: PAS_chr2-1_0093

1073. mannose-1-phosphate guanylyltransferase (MAN1PT_no_2_fwd)
   H+ + GTP + D-Mannose 1-phosphate → Diphosphate + GDP-D-mannose  (cytoplasm)
   Genes: PAS_chr3_0870

1074. phosphomannomutase (PMANM_no_1_fwd)
   D-Mannose 1-phosphate → D-Mannose 6-phosphate  (cytoplasm)
   Genes: PAS_chr2-2_0053

1075. hexokinase (D-mannose:ATP) (HEX4_no_2_fwd)
   ATP + D-Mannose → H+ + ADP + D-Mannose 6-phosphate  (cytoplasm)
   Genes: PAS_chr4_0624

1076. hexokinase (D-mannose:ATP) (HEX4_no_3_fwd)
   ATP + D-Mannose → H+ + ADP + D-Mannose 6-phosphate  (cytoplasm)
   Genes: PAS_chr1-4_0447

1077. hexokinase (D-mannose:ATP) (HEX4_no_4_fwd)
   ATP + D-Mannose → H+ + ADP + D-Mannose 6-phosphate  (cytoplasm)
   Genes: PAS_chr1-4_0561

1078. hexokinase (D-fructose:ATP) (HEX7_no_2_fwd)
   ATP + D-Fructose → H+ + ADP + D-Fructose 6-phosphate  (cytoplasm)
   Genes: PAS_chr4_0624

1079. hexokinase (D-fructose:ATP) (HEX7_no_3_fwd)
   ATP + D-Fructose → H+ + ADP + D-Fructose 6-phosphate  (cytoplasm)
   Genes: PAS_chr1-4_0447

1080. hexokinase (D-fructose:ATP) (HEX7_no_4_fwd)
   ATP + D-Fructose → H+ + ADP + D-Fructose 6-phosphate  (cytoplasm)
   Genes: PAS_chr1-4_0561

1081. D-Glucitol:NAD+ 2-oxidoreductase (SBTK6_no_1_fwd)
   ATP + D-Sorbitol → H+ + ADP + D-Sorbitol 6-phosphate  (cytoplasm)
   Genes: PAS_chr3_1192

1082. D-Glucitol:NAD+ 2-oxidoreductase (SBTK6_no_2_fwd)
   ATP + D-Sorbitol → H+ + ADP + D-Sorbitol 6-phosphate  (cytoplasm)
   Genes: PAS_chr4_0624

1083. D-Glucitol:NAD+ 2-oxidoreductase (SBTK6_no_3_fwd)
   ATP + D-Sorbitol → H+ + ADP + D-Sorbitol 6-phosphate  (cytoplasm)
   Genes: PAS_chr1-4_0447

1084. D-Glucitol:NAD+ 2-oxidoreductase (SBTK6_no_4_fwd)
   ATP + D-Sorbitol → H+ + ADP + D-Sorbitol 6-phosphate  (cytoplasm)
   Genes: PAS_chr1-4_0561

1085. Endo-1,3-beta-glucan glucohydrase (13BGH_no_2_fwd)
   H2O + 1,3-beta-D-Glucan → D-Glucose  (cytoplasm)
   Genes: PAS_chr2-1_0454

1086. Endo-1,3-beta-glucan glucohydrase (13BGH_no_3_fwd)
   H2O + 1,3-beta-D-Glucan → D-Glucose  (cytoplasm)
   Genes: PAS_chr4_0692

1087. Endo-1,3-beta-glucan glucohydrase (13BGH_no_4_fwd)
   H2O + 1,3-beta-D-Glucan → D-Glucose  (cytoplasm)
   Genes: PAS_chr1-4_0426

1088. 1,3-beta-glucan synthase (13GS_no_2_fwd)
   UDP-glucose → H+ + UDP + 1,3-beta-D-Glucan  (cytoplasm)
   Genes: PAS_chr1-3_0225 and PAS_chr3_0602

1089. 1,3-beta-glucan synthase (13GS_no_3_fwd)
   UDP-glucose → H+ + UDP + 1,3-beta-D-Glucan  (cytoplasm)
   Genes: PAS_chr2-1_0263 and PAS_chr3_0602

1090. 1,3-beta-glucan synthase (13GS_no_4_fwd)
   UDP-glucose → H+ + UDP + 1,3-beta-D-Glucan  (cytoplasm)
   Genes: PAS_chr2-1_0661 and PAS_chr3_0602

1091. 1,3-beta-glucan synthase (13GS_no_5_fwd)
   UDP-glucose → H+ + UDP + 1,3-beta-D-Glucan  (cytoplasm)
   Genes: PAS_chr1-3_0226

1092. 1,3-beta-glucan synthase (13GS_no_6_fwd)
   UDP-glucose → H+ + UDP + 1,3-beta-D-Glucan  (cytoplasm)
   Genes: PAS_chr3_0184

1093. UTP-glucose-1-phosphate uridylyltransferase (GALU_no_1_rvs)
   Diphosphate + UDP-glucose → H+ + UTP + alpha-D-Glucose 1-phosphate  (cytoplasm)
   Genes: PAS_chr1-3_0122

1094. nucleoside-diphosphate kinase (ATP:UDP) (NDPK2_no_1_rvs)
   ADP + UTP → ATP + UDP  (cytoplasm)
   Genes: PAS_chr2-2_0059

1095. UTP diphosphohydrolase (UTPH1_no_1_fwd)
   2 H2O + UTP → 2 H+ + 2 Phosphate + UMP  (cytoplasm)
   Genes: PAS_chr1-1_0063

1096. UTP diphosphohydrolase (UTPH1_no_2_fwd)
   2 H2O + UTP → 2 H+ + 2 Phosphate + UMP  (cytoplasm)
   Genes: PAS_chr3_1255

1097. glycogen synthase (UDPGlc) (GLCS2_no_1_fwd)
   UDP-glucose → H+ + UDP + Glycogen  (cytoplasm)
   Genes: PAS_chr4_0847

1098. glucan 1,4-alpha-glucosidase (GLCGSD_no_1_fwd)
   H2O + Glycogen → D-Glucose  (cytoplasm)
   Genes: PAS_chr4_0579

1099. glucan 1,4-alpha-glucosidase (GLCGSD_no_2_fwd)
   H2O + Glycogen → D-Glucose  (cytoplasm)
   Genes: PAS_chr2-2_0437

1100. glycogen phosphorylase (GLCP_no_1_fwd)
   Phosphate + Glycogen → alpha-D-Glucose 1-phosphate  (cytoplasm)
   Genes: PAS_chr2-1_0173

1101. glycogen synthase (UDPGlc) (GLCS2_no_2_fwd)
   UDP-glucose → H+ + UDP + Glycogen  (cytoplasm)
   Genes: PAS_chr3_0781

1102. UDP-glucose:ergosterol glucosyltransferase (ERGSTGLCT_no_1_fwd)
   UDP-glucose + Ergosterol → H+ + UDP + ergosterol 3-beta-D-glucoside  (cytoplasm)
   Genes: PAS_chr4_0167

1103. CDP-Diacylglycerol synthetase, yeast-specific (DASYN_PP_no_1_rvs)
   Diphosphate + CDP-diacylglycerol → H+ + CTP + Phosphatidate, yeast-specific  (cytoplasm)
   Genes: PAS_chr2-2_0044

1104. phosphatidylserine synthase, yeast-specific (PSERS_PP_no_1_fwd)
   L-Serine + CDP-diacylglycerol → H+ + CMP + phosphatidylserine, yeast-specific  (cytoplasm)
   Genes: PAS_chr1-1_0420

1105. Phosphatidylethanolamine ethanolaminephosphohydrolase (PEH_no_1_fwd)
   H2O + phosphatidylethanolamine, yeast-specific → H+ + Ethanolamine phosphate + 1,2-Diacylglycerol, yeast-specific  (cytoplasm)
   Genes: PAS_chr4_0700

1106. Ethanolaminephosphotransferase, yeast-specific (ETHAPT_PP_no_1_rvs)
   H+ + CMP + phosphatidylethanolamine, yeast-specific → 1,2-Diacylglycerol, yeast-specific + CDP-ethanolamine  (cytoplasm)
   Genes: PAS_chr2-2_0357

1107. phosphatidylethanolamine N-methyltransferase, yeast-specific (PETOHM_PP_no_1_fwd)
   S-Adenosyl-L-methionine + phosphatidylethanolamine, yeast-specific → H+ + S-Adenosyl-L-homocysteine + Phosphatidyl-N-methylethanolamine, yeast-specific  (cytoplasm)
   Genes: PAS_chr1-4_0093

1108. methylene-fatty-acyl-phospholipid synthase, yeast-specific (MFAPS_PP_no_1_fwd)
   S-Adenosyl-L-methionine + Phosphatidyl-N-methylethanolamine, yeast-specific → H+ + S-Adenosyl-L-homocysteine + Phosphatidyl-N-dimethylethanolamine  (cytoplasm)
   Genes: PAS_chr3_0859

1109. Phosphatidyl-N-methylethanolamine N-methyltransferase, yeast-specific (PMETM_PP_no_1_fwd)
   S-Adenosyl-L-methionine + Phosphatidyl-N-dimethylethanolamine → H+ + S-Adenosyl-L-homocysteine + Phosphatidylcholine, yeast-specific  (cytoplasm)
   Genes: PAS_chr3_0859

1110. phospholipase D, yeast-specific (PLD_PP_no_1_fwd)
   H2O + Phosphatidylcholine, yeast-specific → H+ + Choline + Phosphatidate, yeast-specific  (cytoplasm)
   Genes: PAS_chr3_0646

1111. Phosphatidyl-N-methylethanolamine N-methyltransferase, yeast-specific (PMETM_PP_no_2_fwd)
   S-Adenosyl-L-methionine + Phosphatidyl-N-dimethylethanolamine → H+ + S-Adenosyl-L-homocysteine + Phosphatidylcholine, yeast-specific  (cytoplasm)
   Genes: PAS_chr1-4_0093

1112. methylene-fatty-acyl-phospholipid synthase, yeast-specific (MFAPS_PP_no_2_fwd)
   S-Adenosyl-L-methionine + Phosphatidyl-N-methylethanolamine, yeast-specific → H+ + S-Adenosyl-L-homocysteine + Phosphatidyl-N-dimethylethanolamine  (cytoplasm)
   Genes: PAS_chr1-4_0093

1113. glutamyl-tRNA(Gln) amidotransferase (GLNTRAT_no_1_fwd)
   H2O + L-Glutamine + ATP + L-Glutamyl-tRNA(Gln) → H+ + Phosphate + L-Glutamate + ADP + L-Glutaminyl-tRNA(Gln)  (cytoplasm)
   Genes: PAS_chr2-1_0400

1114. r_PAS_FragB_0064_peptide_translation
   1430 H2O + 715 ATP + 715 GTP + 12 L-Tyrosyl-tRNA(Tyr) + 27 L-Alanyl-tRNA(Ala) + 20 L-Arginyl-tRNA(Arg) + 17 L-Asparaginyl-tRNA(Asn) + 4 L-Cysteinyl-tRNA(Cys) + 15 L-Glutaminyl-tRNA(Gln) + 12 Glycyl-tRNA(Gly) + 6 L-Histidyl-tRNA(His) + 17 L-Isoleucyl-tRNA(Ile) + 33 L-Leucyl-tRNA(Leu) + 16 L-Lysine-tRNA (Lys) + 7 L-Methionyl-tRNA (Met) + 20 L-Phenylalanyl-tRNA(Phe) + 14 L-Prolyl-tRNA(Pro) + 37 L-Seryl-tRNA(Ser) + 34 L-Threonyl-tRNA(Thr) + L-Tryptophanyl-tRNA(Trp) + 24 L-Valyl-tRNA(Val) + 18 L-Aspartyl-tRNA(Asp) + 23 L-Glutamyl-tRNA(Glu) → 1430 H+ + 1430 Phosphate + 715 ADP + 715 GDP + 12 tRNA(Tyr) + 27 tRNA(Ala) + 20 tRNA(Arg) + 17 tRNA(Asn) + 4 tRNA(Cys) + 15 tRNA(Gln) + 12 tRNA(Gly) + 6 tRNA(His) + 17 tRNA(Ile) + 33 tRNA(Leu) + 16 tRNA(Lys) + 7 tRNA(Met) + 20 tRNA(Phe) + 14 tRNA(Pro) + 37 tRNA(Ser) + 34 tRNA(Thr) + tRNA(Trp) + 24 tRNA(Val) + 18 tRNA(Asp) + 23 tRNA (Glu) + PAS_FragB_0064_peptide  (cytoplasm)

1115. PAS_FragB_0064 folding into c (PAS_FragB_0064_folding_c)
   PAS_FragB_0064_peptide → PAS_FragB_0064_folding  (cytoplasm)

1116. PFK26_no_4_fwd_complex_formation
   PAS_FragB_0064_folding → PFK26_no_4_fwd_complex  (cytoplasm)

1117. PAS_FragB_0064 Misfolding (PAS_FragB_0064_misfold_c)
   PAS_FragB_0064_folding → PAS_FragB_0064_misfolding  (cytoplasm)

1118. PAS_FragB_0064 Misfolding (PAS_FragB_0064_degradation_misfolding_c)
   PAS_FragB_0064_misfolding → PAS_FragB_0064_subunit  (cytoplasm)

1119. r_PAS_FragB_0064_subunit_degradation
   462 H2O + 462 ATP + PAS_FragB_0064_subunit → 462 H+ + 462 Phosphate + 15 L-Glutamine + 23 L-Glutamate + 462 ADP + 7 L-Methionine + 37 L-Serine + 27 L-Alanine + 18 L-Aspartate + 12 Glycine + 17 L-Asparagine + 20 L-Arginine + L-Tryptophan + 20 L-Phenylalanine + 16 L-Lysine + 12 L-Tyrosine + 34 L-Threonine + 4 L-Cysteine + 33 L-Leucine + 6 L-Histidine + 24 L-Valine + 14 L-Proline + 17 L-Isoleucine  (cytoplasm)

1120. Asp-tRNA(Asn):L-glutamine amido-ligase (ADP-forming) (ASPTRNAQL_no_1_fwd)
   H2O + L-Glutamine + ATP + L-Aspartyl-tRNA(Asn) → Phosphate + L-Glutamate + ADP + L-Asparaginyl-tRNA(Asn)  (cytoplasm)
   Genes: PAS_chr2-1_0400

1121. r_PAS_FragD_0026_peptide_translation
   3326 H2O + 1663 ATP + 1663 GTP + 15 L-Tyrosyl-tRNA(Tyr) + 71 L-Alanyl-tRNA(Ala) + 48 L-Arginyl-tRNA(Arg) + 36 L-Asparaginyl-tRNA(Asn) + 5 L-Cysteinyl-tRNA(Cys) + 26 L-Glutaminyl-tRNA(Gln) + 61 Glycyl-tRNA(Gly) + 9 L-Histidyl-tRNA(His) + 60 L-Isoleucyl-tRNA(Ile) + 72 L-Leucyl-tRNA(Leu) + 50 L-Lysine-tRNA (Lys) + 22 L-Methionyl-tRNA (Met) + 32 L-Phenylalanyl-tRNA(Phe) + 41 L-Prolyl-tRNA(Pro) + 53 L-Seryl-tRNA(Ser) + 37 L-Threonyl-tRNA(Thr) + L-Tryptophanyl-tRNA(Trp) + 56 L-Valyl-tRNA(Val) + 71 L-Aspartyl-tRNA(Asp) + 65 L-Glutamyl-tRNA(Glu) → 3326 H+ + 3326 Phosphate + 1663 ADP + 1663 GDP + 15 tRNA(Tyr) + 71 tRNA(Ala) + 48 tRNA(Arg) + 36 tRNA(Asn) + 5 tRNA(Cys) + 26 tRNA(Gln) + 61 tRNA(Gly) + 9 tRNA(His) + 60 tRNA(Ile) + 72 tRNA(Leu) + 50 tRNA(Lys) + 22 tRNA(Met) + 32 tRNA(Phe) + 41 tRNA(Pro) + 53 tRNA(Ser) + 37 tRNA(Thr) + tRNA(Trp) + 56 tRNA(Val) + 71 tRNA(Asp) + 65 tRNA (Glu) + PAS_FragD_0026_peptide  (cytoplasm)

1122. PAS_FragD_0026 folding into c (PAS_FragD_0026_folding_c)
   PAS_FragD_0026_peptide → PAS_FragD_0026_folding  (cytoplasm)

1123. NTP1er_no_4_fwd_complex_formation
   PAS_FragD_0026_folding → NTP1er_no_4_fwd_complex  (cytoplasm)

1124. PAS_FragD_0026 Misfolding (PAS_FragD_0026_misfold_c)
   PAS_FragD_0026_folding → PAS_FragD_0026_misfolding  (cytoplasm)

1125. PAS_FragD_0026 Misfolding (PAS_FragD_0026_degradation_misfolding_c)
   PAS_FragD_0026_misfolding → PAS_FragD_0026_subunit  (cytoplasm)

1126. r_PAS_FragD_0026_subunit_degradation
   1079 H2O + 1079 ATP + PAS_FragD_0026_subunit → 1079 H+ + 1079 Phosphate + 26 L-Glutamine + 65 L-Glutamate + 1079 ADP + 22 L-Methionine + 53 L-Serine + 71 L-Alanine + 71 L-Aspartate + 61 Glycine + 36 L-Asparagine + 48 L-Arginine + L-Tryptophan + 32 L-Phenylalanine + 50 L-Lysine + 15 L-Tyrosine + 37 L-Threonine + 5 L-Cysteine + 72 L-Leucine + 9 L-Histidine + 56 L-Valine + 41 L-Proline + 60 L-Isoleucine  (cytoplasm)

1127. anthranilate synthase (ANS_no_1_fwd)
   L-Glutamine + chorismate → H+ + L-Glutamate + Pyruvate + Anthranilate  (cytoplasm)
   Genes: PAS_chr3_0962

1128. anthranilate synthase (ANS_no_2_fwd)
   L-Glutamine + chorismate → H+ + L-Glutamate + Pyruvate + Anthranilate  (cytoplasm)
   Genes: PAS_chr2-1_0158

1129. anthranilate synthase (ANS_no_3_fwd)
   L-Glutamine + chorismate → H+ + L-Glutamate + Pyruvate + Anthranilate  (cytoplasm)
   Genes: PAS_chr2-2_0075

1130. hnRNP arginine N-methyltransferase (ARMT_no_1_fwd)
   S-Adenosyl-L-methionine + L-Histidine → H+ + S-Adenosyl-L-homocysteine + N(pai)-Methyl-L-histidine  (cytoplasm)
   Genes: PAS_chr1-3_0033

1131. Isoleucyl-tRNA synthetase (ILETRS_no_1_fwd)
   ATP + L-Isoleucine + tRNA(Ile) → Diphosphate + AMP + L-Isoleucyl-tRNA(Ile)  (cytoplasm)
   Genes: PAS_chr4_0709

1132. r_PAS_c034_0014_peptide_translation
   1682 H2O + 841 ATP + 841 GTP + 12 L-Tyrosyl-tRNA(Tyr) + 34 L-Alanyl-tRNA(Ala) + 26 L-Arginyl-tRNA(Arg) + 11 L-Asparaginyl-tRNA(Asn) + L-Cysteinyl-tRNA(Cys) + 20 L-Glutaminyl-tRNA(Gln) + 29 Glycyl-tRNA(Gly) + 12 L-Histidyl-tRNA(His) + 19 L-Isoleucyl-tRNA(Ile) + 38 L-Leucyl-tRNA(Leu) + 25 L-Lysine-tRNA (Lys) + 2 L-Methionyl-tRNA (Met) + 25 L-Phenylalanyl-tRNA(Phe) + 25 L-Prolyl-tRNA(Pro) + 31 L-Seryl-tRNA(Ser) + 23 L-Threonyl-tRNA(Thr) + 6 L-Tryptophanyl-tRNA(Trp) + 25 L-Valyl-tRNA(Val) + 27 L-Aspartyl-tRNA(Asp) + 29 L-Glutamyl-tRNA(Glu) → 1682 H+ + 1682 Phosphate + 841 ADP + 841 GDP + 12 tRNA(Tyr) + 34 tRNA(Ala) + 26 tRNA(Arg) + 11 tRNA(Asn) + tRNA(Cys) + 20 tRNA(Gln) + 29 tRNA(Gly) + 12 tRNA(His) + 19 tRNA(Ile) + 38 tRNA(Leu) + 25 tRNA(Lys) + 2 tRNA(Met) + 25 tRNA(Phe) + 25 tRNA(Pro) + 31 tRNA(Ser) + 23 tRNA(Thr) + 6 tRNA(Trp) + 25 tRNA(Val) + 27 tRNA(Asp) + 29 tRNA (Glu) + PAS_c034_0014_peptide  (cytoplasm)

1133. PAS_c034_0014 folding into c (PAS_c034_0014_folding_c)
   PAS_c034_0014_peptide → PAS_c034_0014_folding  (cytoplasm)

1134. TAUDO_no_3_fwd_complex_formation
   PAS_c034_0014_folding → TAUDO_no_3_fwd_complex  (cytoplasm)

1135. PAS_c034_0014 Misfolding (PAS_c034_0014_misfold_c)
   PAS_c034_0014_folding → PAS_c034_0014_misfolding  (cytoplasm)

1136. PAS_c034_0014 Misfolding (PAS_c034_0014_degradation_misfolding_c)
   PAS_c034_0014_misfolding → PAS_c034_0014_subunit  (cytoplasm)

1137. r_PAS_c034_0014_subunit_degradation
   544 H2O + 544 ATP + PAS_c034_0014_subunit → 544 H+ + 544 Phosphate + 20 L-Glutamine + 29 L-Glutamate + 544 ADP + 2 L-Methionine + 31 L-Serine + 34 L-Alanine + 27 L-Aspartate + 29 Glycine + 11 L-Asparagine + 26 L-Arginine + 6 L-Tryptophan + 25 L-Phenylalanine + 25 L-Lysine + 12 L-Tyrosine + 23 L-Threonine + L-Cysteine + 38 L-Leucine + 12 L-Histidine + 25 L-Valine + 25 L-Proline + 19 L-Isoleucine  (cytoplasm)

1138. Leucyl-tRNA synthetase (LEUTRS_no_1_fwd)
   ATP + L-Leucine + tRNA(Leu) → Diphosphate + AMP + L-Leucyl-tRNA(Leu)  (cytoplasm)
   Genes: PAS_chr4_0393

1139. r_PAS_c034_0024_peptide_translation
   2538 H2O + 1269 ATP + 1269 GTP + 28 L-Tyrosyl-tRNA(Tyr) + 49 L-Alanyl-tRNA(Ala) + 34 L-Arginyl-tRNA(Arg) + 28 L-Asparaginyl-tRNA(Asn) + 6 L-Cysteinyl-tRNA(Cys) + 18 L-Glutaminyl-tRNA(Gln) + 37 Glycyl-tRNA(Gly) + 9 L-Histidyl-tRNA(His) + 51 L-Isoleucyl-tRNA(Ile) + 58 L-Leucyl-tRNA(Leu) + 29 L-Lysine-tRNA (Lys) + 19 L-Methionyl-tRNA (Met) + 40 L-Phenylalanyl-tRNA(Phe) + 24 L-Prolyl-tRNA(Pro) + 44 L-Seryl-tRNA(Ser) + 33 L-Threonyl-tRNA(Thr) + 24 L-Tryptophanyl-tRNA(Trp) + 34 L-Valyl-tRNA(Val) + 28 L-Aspartyl-tRNA(Asp) + 41 L-Glutamyl-tRNA(Glu) → 2538 H+ + 2538 Phosphate + 1269 ADP + 1269 GDP + 28 tRNA(Tyr) + 49 tRNA(Ala) + 34 tRNA(Arg) + 28 tRNA(Asn) + 6 tRNA(Cys) + 18 tRNA(Gln) + 37 tRNA(Gly) + 9 tRNA(His) + 51 tRNA(Ile) + 58 tRNA(Leu) + 29 tRNA(Lys) + 19 tRNA(Met) + 40 tRNA(Phe) + 24 tRNA(Pro) + 44 tRNA(Ser) + 33 tRNA(Thr) + 24 tRNA(Trp) + 34 tRNA(Val) + 28 tRNA(Asp) + 41 tRNA (Glu) + PAS_c034_0024_peptide  (cytoplasm)

1140. PAS_c034_0024_Post_translation_PSTA_sec_RAC_complex
   PAS_c034_0024_peptide → PAS_c034_0024_translocate_1  (cytoplasm)

1141. PAS_c034_0024_Post_translation_PSTA_sec_Ssa1_Ydj1_Snl1_complex
   H2O + ATP + PAS_c034_0024_translocate_1 → H+ + Phosphate + ADP + PAS_c034_0024_translocate_2  (cytoplasm)

1142. PAS_c034_0024_Post_translation_PSTA_sec_SEC61SEC63C_complex
   PAS_c034_0024_translocate_2 → PAS_c034_0024_translocate_3  (cytoplasm)

1143. Lysyl-tRNA synthetase (LYSTRS_no_1_fwd)
   ATP + L-Lysine + tRNA(Lys) → Diphosphate + AMP + L-Lysine-tRNA (Lys)  (cytoplasm)
   Genes: PAS_chr3_0949

1144. r_PAS_c034_0025_peptide_translation
   1182 H2O + 591 ATP + 591 GTP + 24 L-Tyrosyl-tRNA(Tyr) + 8 L-Alanyl-tRNA(Ala) + 10 L-Arginyl-tRNA(Arg) + 13 L-Asparaginyl-tRNA(Asn) + 2 L-Cysteinyl-tRNA(Cys) + 6 L-Glutaminyl-tRNA(Gln) + 20 Glycyl-tRNA(Gly) + 7 L-Histidyl-tRNA(His) + 25 L-Isoleucyl-tRNA(Ile) + 33 L-Leucyl-tRNA(Leu) + 15 L-Lysine-tRNA (Lys) + 9 L-Methionyl-tRNA (Met) + 26 L-Phenylalanyl-tRNA(Phe) + 9 L-Prolyl-tRNA(Pro) + 16 L-Seryl-tRNA(Ser) + 20 L-Threonyl-tRNA(Thr) + 10 L-Tryptophanyl-tRNA(Trp) + 16 L-Valyl-tRNA(Val) + 9 L-Aspartyl-tRNA(Asp) + 17 L-Glutamyl-tRNA(Glu) → 1182 H+ + 1182 Phosphate + 591 ADP + 591 GDP + 24 tRNA(Tyr) + 8 tRNA(Ala) + 10 tRNA(Arg) + 13 tRNA(Asn) + 2 tRNA(Cys) + 6 tRNA(Gln) + 20 tRNA(Gly) + 7 tRNA(His) + 25 tRNA(Ile) + 33 tRNA(Leu) + 15 tRNA(Lys) + 9 tRNA(Met) + 26 tRNA(Phe) + 9 tRNA(Pro) + 16 tRNA(Ser) + 20 tRNA(Thr) + 10 tRNA(Trp) + 16 tRNA(Val) + 9 tRNA(Asp) + 17 tRNA (Glu) + PAS_c034_0025_peptide  (cytoplasm)

1145. PAS_c034_0025_Post_translation_PSTA_sec_RAC_complex
   PAS_c034_0025_peptide → PAS_c034_0025_translocate_1  (cytoplasm)

1146. PAS_c034_0025_Post_translation_PSTA_sec_Ssa1_Ydj1_Snl1_complex
   H2O + ATP + PAS_c034_0025_translocate_1 → H+ + Phosphate + ADP + PAS_c034_0025_translocate_2  (cytoplasm)

1147. PAS_c034_0025_Post_translation_PSTA_sec_SEC61SEC63C_complex
   PAS_c034_0025_translocate_2 → PAS_c034_0025_translocate_3  (cytoplasm)

1148. Phenylalanyl-tRNA synthetase (PHETRS_no_1_fwd)
   ATP + L-Phenylalanine + tRNA(Phe) → Diphosphate + AMP + L-Phenylalanyl-tRNA(Phe)  (cytoplasm)
   Genes: PAS_chr3_0144 and PAS_chr4_0276

1149. r_PAS_c034_0037_peptide_translation
   1674 H2O + 837 ATP + 837 GTP + 19 L-Tyrosyl-tRNA(Tyr) + 26 L-Alanyl-tRNA(Ala) + 17 L-Arginyl-tRNA(Arg) + 20 L-Asparaginyl-tRNA(Asn) + 6 L-Cysteinyl-tRNA(Cys) + 14 L-Glutaminyl-tRNA(Gln) + 16 Glycyl-tRNA(Gly) + 9 L-Histidyl-tRNA(His) + 37 L-Isoleucyl-tRNA(Ile) + 57 L-Leucyl-tRNA(Leu) + 16 L-Lysine-tRNA (Lys) + 7 L-Methionyl-tRNA (Met) + 32 L-Phenylalanyl-tRNA(Phe) + 16 L-Prolyl-tRNA(Pro) + 36 L-Seryl-tRNA(Ser) + 18 L-Threonyl-tRNA(Thr) + 10 L-Tryptophanyl-tRNA(Trp) + 32 L-Valyl-tRNA(Val) + 17 L-Aspartyl-tRNA(Asp) + 13 L-Glutamyl-tRNA(Glu) → 1674 H+ + 1674 Phosphate + 837 ADP + 837 GDP + 19 tRNA(Tyr) + 26 tRNA(Ala) + 17 tRNA(Arg) + 20 tRNA(Asn) + 6 tRNA(Cys) + 14 tRNA(Gln) + 16 tRNA(Gly) + 9 tRNA(His) + 37 tRNA(Ile) + 57 tRNA(Leu) + 16 tRNA(Lys) + 7 tRNA(Met) + 32 tRNA(Phe) + 16 tRNA(Pro) + 36 tRNA(Ser) + 18 tRNA(Thr) + 10 tRNA(Trp) + 32 tRNA(Val) + 17 tRNA(Asp) + 13 tRNA (Glu) + PAS_c034_0037_peptide  (cytoplasm)

1150. PAS_c034_0037_Post_translation_PSTA_sec_RAC_complex
   PAS_c034_0037_peptide → PAS_c034_0037_translocate_1  (cytoplasm)

1151. PAS_c034_0037_Post_translation_PSTA_sec_Ssa1_Ydj1_Snl1_complex
   H2O + ATP + PAS_c034_0037_translocate_1 → H+ + Phosphate + ADP + PAS_c034_0037_translocate_2  (cytoplasm)

1152. PAS_c034_0037_Post_translation_PSTA_sec_SEC61SEC63C_complex
   PAS_c034_0037_translocate_2 → PAS_c034_0037_translocate_3  (cytoplasm)

1153. Prolyl-tRNA synthetase (PROTRS_no_2_fwd)
   ATP + L-Proline + tRNA(Pro) → Diphosphate + AMP + L-Prolyl-tRNA(Pro)  (cytoplasm)
   Genes: PAS_chr1-1_0391

1154. r_PAS_c121_0002_peptide_translation
   1878 H2O + 939 ATP + 939 GTP + 17 L-Tyrosyl-tRNA(Tyr) + 28 L-Alanyl-tRNA(Ala) + 28 L-Arginyl-tRNA(Arg) + 17 L-Asparaginyl-tRNA(Asn) + 9 L-Cysteinyl-tRNA(Cys) + 12 L-Glutaminyl-tRNA(Gln) + 21 Glycyl-tRNA(Gly) + 10 L-Histidyl-tRNA(His) + 38 L-Isoleucyl-tRNA(Ile) + 46 L-Leucyl-tRNA(Leu) + 28 L-Lysine-tRNA (Lys) + 8 L-Methionyl-tRNA (Met) + 32 L-Phenylalanyl-tRNA(Phe) + 19 L-Prolyl-tRNA(Pro) + 34 L-Seryl-tRNA(Ser) + 22 L-Threonyl-tRNA(Thr) + 2 L-Tryptophanyl-tRNA(Trp) + 34 L-Valyl-tRNA(Val) + 29 L-Aspartyl-tRNA(Asp) + 35 L-Glutamyl-tRNA(Glu) → 1878 H+ + 1878 Phosphate + 939 ADP + 939 GDP + 17 tRNA(Tyr) + 28 tRNA(Ala) + 28 tRNA(Arg) + 17 tRNA(Asn) + 9 tRNA(Cys) + 12 tRNA(Gln) + 21 tRNA(Gly) + 10 tRNA(His) + 38 tRNA(Ile) + 46 tRNA(Leu) + 28 tRNA(Lys) + 8 tRNA(Met) + 32 tRNA(Phe) + 19 tRNA(Pro) + 34 tRNA(Ser) + 22 tRNA(Thr) + 2 tRNA(Trp) + 34 tRNA(Val) + 29 tRNA(Asp) + 35 tRNA (Glu) + PAS_c121_0002_peptide  (cytoplasm)

1155. PAS_c121_0002_Post_translation_PSTA_sec_RAC_complex
   PAS_c121_0002_peptide → PAS_c121_0002_translocate_1  (cytoplasm)

1156. PAS_c121_0002_Post_translation_PSTA_sec_Ssa1_Ydj1_Snl1_complex
   H2O + ATP + PAS_c121_0002_translocate_1 → H+ + Phosphate + ADP + PAS_c121_0002_translocate_2  (cytoplasm)

1157. PAS_c121_0002_Post_translation_PSTA_sec_SEC61SEC63C_complex
   PAS_c121_0002_translocate_2 → PAS_c121_0002_translocate_3  (cytoplasm)

1158. Seryl-tRNA synthetase (SERTRS_no_1_fwd)
   ATP + L-Serine + tRNA(Ser) → Diphosphate + AMP + L-Seryl-tRNA(Ser)  (cytoplasm)
   Genes: PAS_chr1-4_0104

1159. r_PAS_c121_0009_peptide_translation
   3210 H2O + 1605 ATP + 1605 GTP + 45 L-Tyrosyl-tRNA(Tyr) + 37 L-Alanyl-tRNA(Ala) + 39 L-Arginyl-tRNA(Arg) + 48 L-Asparaginyl-tRNA(Asn) + 7 L-Cysteinyl-tRNA(Cys) + 24 L-Glutaminyl-tRNA(Gln) + 30 Glycyl-tRNA(Gly) + 30 L-Histidyl-tRNA(His) + 44 L-Isoleucyl-tRNA(Ile) + 69 L-Leucyl-tRNA(Leu) + 60 L-Lysine-tRNA (Lys) + 16 L-Methionyl-tRNA (Met) + 38 L-Phenylalanyl-tRNA(Phe) + 47 L-Prolyl-tRNA(Pro) + 67 L-Seryl-tRNA(Ser) + 45 L-Threonyl-tRNA(Thr) + 9 L-Tryptophanyl-tRNA(Trp) + 35 L-Valyl-tRNA(Val) + 60 L-Aspartyl-tRNA(Asp) + 52 L-Glutamyl-tRNA(Glu) → 3210 H+ + 3210 Phosphate + 1605 ADP + 1605 GDP + 45 tRNA(Tyr) + 37 tRNA(Ala) + 39 tRNA(Arg) + 48 tRNA(Asn) + 7 tRNA(Cys) + 24 tRNA(Gln) + 30 tRNA(Gly) + 30 tRNA(His) + 44 tRNA(Ile) + 69 tRNA(Leu) + 60 tRNA(Lys) + 16 tRNA(Met) + 38 tRNA(Phe) + 47 tRNA(Pro) + 67 tRNA(Ser) + 45 tRNA(Thr) + 9 tRNA(Trp) + 35 tRNA(Val) + 60 tRNA(Asp) + 52 tRNA (Glu) + PAS_c121_0009_peptide  (cytoplasm)

1160. PAS_c121_0009 folding into c (PAS_c121_0009_folding_c)
   PAS_c121_0009_peptide → PAS_c121_0009_folding  (cytoplasm)

1161. AMPN_no_1_fwd_complex_formation
   PAS_c121_0009_folding → AMPN_no_1_fwd_complex  (cytoplasm)

1162. AMPDA_no_1_fwd_complex_formation
   PAS_c121_0009_folding → AMPDA_no_1_fwd_complex  (cytoplasm)

1163. PAS_c121_0009 Misfolding (PAS_c121_0009_misfold_c)
   PAS_c121_0009_folding → PAS_c121_0009_misfolding  (cytoplasm)

1164. PAS_c121_0009 Misfolding (PAS_c121_0009_degradation_misfolding_c)
   PAS_c121_0009_misfolding → PAS_c121_0009_subunit  (cytoplasm)

1165. r_PAS_c121_0009_subunit_degradation
   1041 H2O + 1041 ATP + PAS_c121_0009_subunit → 1041 H+ + 1041 Phosphate + 24 L-Glutamine + 52 L-Glutamate + 1041 ADP + 16 L-Methionine + 67 L-Serine + 37 L-Alanine + 60 L-Aspartate + 30 Glycine + 48 L-Asparagine + 39 L-Arginine + 9 L-Tryptophan + 38 L-Phenylalanine + 60 L-Lysine + 45 L-Tyrosine + 45 L-Threonine + 7 L-Cysteine + 69 L-Leucine + 30 L-Histidine + 35 L-Valine + 47 L-Proline + 44 L-Isoleucine  (cytoplasm)

1166. tryptophan synthase (indole) (TRPS2_no_2_fwd)
   L-Serine + Indole → H2O + L-Tryptophan  (cytoplasm)
   Genes: PAS_chr2-1_0679

1167. Tryptophanyl-tRNA synthetase (TRPTRS_no_1_fwd)
   ATP + L-Tryptophan + tRNA(Trp) → Diphosphate + AMP + L-Tryptophanyl-tRNA(Trp)  (cytoplasm)
   Genes: PAS_chr3_0165

1168. r_PAS_c131_0017_peptide_translation
   1898 H2O + 949 ATP + 949 GTP + 21 L-Tyrosyl-tRNA(Tyr) + 24 L-Alanyl-tRNA(Ala) + 19 L-Arginyl-tRNA(Arg) + 22 L-Asparaginyl-tRNA(Asn) + 6 L-Cysteinyl-tRNA(Cys) + 22 L-Glutaminyl-tRNA(Gln) + 36 Glycyl-tRNA(Gly) + 15 L-Histidyl-tRNA(His) + 34 L-Isoleucyl-tRNA(Ile) + 44 L-Leucyl-tRNA(Leu) + 25 L-Lysine-tRNA (Lys) + 10 L-Methionyl-tRNA (Met) + 25 L-Phenylalanyl-tRNA(Phe) + 19 L-Prolyl-tRNA(Pro) + 32 L-Seryl-tRNA(Ser) + 18 L-Threonyl-tRNA(Thr) + 8 L-Tryptophanyl-tRNA(Trp) + 40 L-Valyl-tRNA(Val) + 18 L-Aspartyl-tRNA(Asp) + 36 L-Glutamyl-tRNA(Glu) → 1898 H+ + 1898 Phosphate + 949 ADP + 949 GDP + 21 tRNA(Tyr) + 24 tRNA(Ala) + 19 tRNA(Arg) + 22 tRNA(Asn) + 6 tRNA(Cys) + 22 tRNA(Gln) + 36 tRNA(Gly) + 15 tRNA(His) + 34 tRNA(Ile) + 44 tRNA(Leu) + 25 tRNA(Lys) + 10 tRNA(Met) + 25 tRNA(Phe) + 19 tRNA(Pro) + 32 tRNA(Ser) + 18 tRNA(Thr) + 8 tRNA(Trp) + 40 tRNA(Val) + 18 tRNA(Asp) + 36 tRNA (Glu) + PAS_c131_0017_peptide  (cytoplasm)

1169. PAS_c131_0017 folding into c (PAS_c131_0017_folding_c)
   PAS_c131_0017_peptide → PAS_c131_0017_folding  (cytoplasm)

1170. TRE6PP_no_1_fwd_complex_formation
   PAS_c131_0017_folding + PAS_chr1-3_0054_folding + PAS_chr2-1_0739_folding → TRE6PP_no_1_fwd_complex  (cytoplasm)

1171. TRE6PS_no_1_fwd_complex_formation
   PAS_c131_0017_folding + PAS_chr1-3_0054_folding + PAS_chr2-1_0739_folding → TRE6PS_no_1_fwd_complex  (cytoplasm)